heterolactic fermentation in an organism or community that the file does not name
Subsystem of output_orthofinder_from_CFT073 (PaulineGHG/aucomana), a genome-scale metabolic model of an organism or community that the file does not name. It holds 12 reactions and 19 genes.

1. Enolase
   2-phospho-D-glycerate <=> H2O + phosphoenolpyruvate  (cytosol)
   Genes: UTI89_C3148

2. Pyruvate kinase I
   H+ + phosphoenolpyruvate + ADP => pyruvate + ATP  (cytosol)
   Genes: (UTI89_C1868) or (UTI89_C2058)

3. D-lactate dehydrogenase
   (R)-lactate + NAD+ <=> pyruvate + NADH + H+  (cytosol)
   Genes: (UTI89_C1623) or (UTI89_C2407)

4. Alcohol dehydrogenase, propanol-preferring
   ethanol + NAD+ <=> acetaldehyde + NADH + H+  (cytosol)
   Genes: (UTI89_C0376) or (UTI89_C4131) or (UTI89_C1696)

5. Glyceraldehyde 3-phosphate dehydrogenase A
   D-glyceraldehyde 3-phosphate + phosphate + NAD+ <=> H+ + 3-phospho-D-glyceroyl phosphate + NADH  (cytosol)
   Genes: (UTI89_C1638) or (UTI89_C1975)

6. Phosphoglycerate kinase
   3-phospho-D-glycerate + ATP <=> 3-phospho-D-glyceroyl phosphate + ADP  (cytosol)
   Genes: UTI89_C3309

7. Glucokinase
   D-glucopyranose + ATP => D-glucopyranose 6-phosphate + ADP + H+  (cytosol)
   Genes: UTI89_C2720

8. Glucose-6-phosphate 1-dehydrogenase
   D-glucopyranose 6-phosphate + NADP+ => 6-phospho D-glucono-1,5-lactone + NADPH + H+  (cytosol)
   Genes: UTI89_C2055

9. Glucose-6-phosphate isomerase
   D-glucopyranose 6-phosphate <=> β-D-fructofuranose 6-phosphate  (cytosol)
   Genes: UTI89_C4593

10. Phosphate acetyltransferase
   phosphate + acetyl-CoA <=> acetyl phosphate + CoA  (cytosol)
   Genes: UTI89_C2581

11. Ribulose-phosphate 3-epimerase
   D-ribulose 5-phosphate <=> D-xylulose 5-phosphate  (cytosol)
   Genes: UTI89_C3884

12. Probable phosphoglycerate mutase 2
   2-phospho-D-glycerate <=> 3-phospho-D-glycerate  (cytosol)
   Genes: (UTI89_C4157) or (UTI89_C5168) or (UTI89_C0752)

Genes: UTI89_C3148, UTI89_C0376, UTI89_C4131, UTI89_C1696, UTI89_C1623, UTI89_C2407, UTI89_C1638, UTI89_C1975, UTI89_C2055, UTI89_C2720, UTI89_C1868, UTI89_C2058, UTI89_C4593, UTI89_C2581, UTI89_C3309, UTI89_C3884, UTI89_C4157, UTI89_C5168, UTI89_C0752